One subsystem of bin32.mdl (vicru93/Community-scale-metabolic-modelling-in-AD), a genome-scale metabolic model of an organism or community that the file does not name: 3 reactions.
The model file names no subsystems; reactions are grouped by the subsystem or pathway that their identifiers have in BiGG, VMH, KEGG or MetaCyc, so a group may be only a fragment of its pathway.

1. 1,4-dihydroxy-2-naphthoate octaprenyltransferase, EC 2.5.1.74
   1-4-Dihydroxy-2-naphthoate + Farnesylfarnesylgeraniol → 2-Demethylmenaquinol 8 + CO2 + PPi  (cytosol)
   Rhea 30100; MetaNetX MNXR97408

2. 5-demethylubiquinone-8 methyltransferase, EC 2.1.1.64
   2-Octaprenyl-3-methyl-5-hydroxy-6-methoxy-1,4-benzoquinol + S-Adenosyl-L-methionine → Ubiquinol-8 + S-Adenosyl-homocysteine + H+  (cytosol)
   MetaNetX MNXR97527

3. 2-Octaprenyl-6-methoxy-benzoquinol methylase, EC 2.1.1.201
   S-Adenosyl-L-methionine + 2-Octaprenyl-6-methoxy-1,4-benzoquinol → S-Adenosyl-homocysteine + H+ + 2-Octaprenyl3-methyl-6-methoxy- 1,4-benzoquinol  (cytosol)
   MetaNetX MNXR115030

Subsystem: superpathway of chorismate metabolism